# Biosynthesis of secondary metabolites - Candidatus Nitrosopumilus sediminis (part 1 of 2)
KEGG pathway nir01110
Organism: Candidatus Nitrosopumilus sediminis (Prokaryotes > Archaea > Nitrososphaerota > Nitrosopumilus)
Derived from the reference map by orthology, which does not show that the pathway is active here.
Class: Pathway map

Valine/isoleucine biosynthesis, pyruvate => valine / 2-oxobutanoate => isoleucine (module M00019, complete in this genome):
(1) Pyruvate <=> (S)-2-Acetolactate. (S)-2-Acetolactate + CO2 <=> 2 Pyruvate (R00226, EC 2.2.1.6). Catalysed by acetolactate synthase I/II/III large subunit: NSED_06270; acetolactate synthase I/III small subunit: NSED_06265.
(2) (S)-2-Acetolactate <=> 3-Hydroxy-3-methyl-2-oxobutanoic acid (R05071, EC 1.1.1.86). Catalysed by ketol-acid reductoisomerase: NSED_05520.
(3) 3-Hydroxy-3-methyl-2-oxobutanoic acid <=> (R)-2,3-Dihydroxy-3-methylbutanoate. (R)-2,3-Dihydroxy-3-methylbutanoate + NADP+ <=> 3-Hydroxy-3-methyl-2-oxobutanoic acid + NADPH + H+ (R04440, EC 1.1.1.86). Catalysed by ketol-acid reductoisomerase: NSED_05520.
  Alternative to steps 2-3: (S)-2-Acetolactate => (R)-2,3-Dihydroxy-3-methylbutanoate. (R)-2,3-Dihydroxy-3-methylbutanoate + NADP+ <=> (S)-2-Acetolactate + NADPH + H+ (R04439, EC 1.1.1.86). Catalysed by ketol-acid reductoisomerase: NSED_05520.
(4) (R)-2,3-Dihydroxy-3-methylbutanoate <=> 3-Methyl-2-oxobutanoic acid. (R)-2,3-Dihydroxy-3-methylbutanoate <=> 3-Methyl-2-oxobutanoic acid + H2O (R04441, EC 4.2.1.9). Catalysed by dihydroxy-acid dehydratase: NSED_04970.
(5) 3-Methyl-2-oxobutanoic acid <=> L-Valine. L-Valine + 2-Oxoglutarate <=> 3-Methyl-2-oxobutanoic acid + L-Glutamate (R01214, EC 2.6.1.42). Catalysed by branched-chain amino acid aminotransferase: NSED_00435, NSED_01155.
(6) New starting compound: 2-Oxobutanoate <=> (S)-2-Aceto-2-hydroxybutanoate. Pyruvate + 2-Oxobutanoate <=> (S)-2-Aceto-2-hydroxybutanoate + CO2 (R08648, EC 2.2.1.6). Catalysed by acetolactate synthase I/II/III large subunit: NSED_06270; acetolactate synthase I/III small subunit: NSED_06265.
(7) (S)-2-Aceto-2-hydroxybutanoate <=> (R)-3-Hydroxy-3-methyl-2-oxopentanoate (R05069, EC 1.1.1.86). Catalysed by ketol-acid reductoisomerase: NSED_05520.
(8) (R)-3-Hydroxy-3-methyl-2-oxopentanoate <=> (R)-2,3-Dihydroxy-3-methylpentanoate. (R)-2,3-Dihydroxy-3-methylpentanoate + NADP+ <=> (R)-3-Hydroxy-3-methyl-2-oxopentanoate + NADPH + H+ (R05068, EC 1.1.1.86). Catalysed by ketol-acid reductoisomerase: NSED_05520.
(9) (R)-2,3-Dihydroxy-3-methylpentanoate <=> (S)-3-Methyl-2-oxopentanoic acid. (R)-2,3-Dihydroxy-3-methylpentanoate <=> (S)-3-Methyl-2-oxopentanoic acid + H2O (R05070, EC 4.2.1.9). Catalysed by dihydroxy-acid dehydratase: NSED_04970.
(10) (S)-3-Methyl-2-oxopentanoic acid <=> L-Isoleucine. L-Isoleucine + 2-Oxoglutarate <=> (S)-3-Methyl-2-oxopentanoic acid + L-Glutamate (R02199, EC 2.6.1.42). Catalysed by branched-chain amino acid aminotransferase: NSED_00435, NSED_01155.

C5 isoprenoid biosynthesis, mevalonate pathway, archaea (module M00849, complete in this genome):
(1) Acetyl-CoA <=> Acetoacetyl-CoA. 2 Acetyl-CoA <=> CoA + Acetoacetyl-CoA (R00238, EC 2.3.1.9). Catalysed by acetyl-CoA C-acetyltransferase: NSED_04630, NSED_08890.
(2) Acetoacetyl-CoA + Acetyl-CoA <=> (S)-3-Hydroxy-3-methylglutaryl-CoA. (S)-3-Hydroxy-3-methylglutaryl-CoA + CoA <=> Acetyl-CoA + H2O + Acetoacetyl-CoA (R01978, EC 2.3.3.10). Catalysed by hydroxymethylglutaryl-CoA synthase: NSED_04555.
(3) (S)-3-Hydroxy-3-methylglutaryl-CoA <=> (R)-Mevalonate. (R)-Mevalonate + CoA + 2 NAD+ <=> (S)-3-Hydroxy-3-methylglutaryl-CoA + 2 NADH + 2 H+ (R02081, EC 1.1.1.88). Catalysed by hydroxymethylglutaryl-CoA reductase: NSED_00705.
(4) (R)-Mevalonate <=> (R)-5-Phosphomevalonate. ATP + (R)-Mevalonate <=> ADP + (R)-5-Phosphomevalonate (R02245, EC 2.7.1.36). Catalysed by mevalonate kinase: NSED_01520.
(5) (R)-5-Phosphomevalonate <=> trans-Anhydromevalonate 5-phosphate. (R)-5-Phosphomevalonate <=> trans-Anhydromevalonate 5-phosphate + H2O (R12894, EC 4.2.1.182). Catalysed by phosphomecalonate degydratase small subunit: NSED_09900; phosphomecalonate degydratase large subunit: NSED_09895.
(6) trans-Anhydromevalonate 5-phosphate <=> Isopentenyl phosphate. trans-Anhydromevalonate 5-phosphate <=> Isopentenyl phosphate + CO2 (R12895, EC 4.1.1.126). Catalysed by flavin prenyltransferase: NSED_04290; anhydromevalonate phosphate decarboxylase: NSED_08645.
(7) From the product of step 3: (R)-Mevalonate <=> (R)-Mevalonate 3-phosphate. Reaction R10779. No gene is listed for this step.
(8) (R)-Mevalonate 3-phosphate <=> (R)-Mevalonate 3,5-bisphosphate. Reaction R10780. No gene is listed for this step.
(9) (R)-Mevalonate 3,5-bisphosphate <=> Isopentenyl phosphate. Reaction R10781. No gene is listed for this step.
(10) Isopentenyl phosphate <=> Isopentenyl diphosphate. ATP + Isopentenyl phosphate <=> ADP + Isopentenyl diphosphate (R10093, EC 2.7.4.26). Catalysed by isopentenyl phosphate kinase: NSED_01515.
(11) Isopentenyl diphosphate <=> Dimethylallyl diphosphate (R01123, EC 5.3.3.2). Catalysed by isopentenyl-diphosphate Delta-isomerase: NSED_01510.

Threonine biosynthesis, aspartate => homoserine => threonine (module M00018, complete in this genome):
(1) L-Aspartate <=> 4-Phospho-L-aspartate. ATP + L-Aspartate <=> ADP + 4-Phospho-L-aspartate (R00480, EC 2.7.2.4). Catalysed by aspartate kinase: NSED_00445, NSED_09340.
(2) 4-Phospho-L-aspartate <=> L-Aspartate 4-semialdehyde. L-Aspartate 4-semialdehyde + Orthophosphate + NADP+ <=> 4-Phospho-L-aspartate + NADPH + H+ (R02291, EC 1.2.1.11). Catalysed by aspartate-semialdehyde dehydrogenase: NSED_00570.
(3) L-Aspartate 4-semialdehyde <=> L-Homoserine. L-Homoserine + NAD+ <=> L-Aspartate 4-semialdehyde + NADH + H+ (R01773, EC 1.1.1.3). Catalysed by homoserine dehydrogenase: NSED_03605. Alternatively: L-Homoserine + NADP+ <=> L-Aspartate 4-semialdehyde + NADPH + H+ (R01775, EC 1.1.1.3). Catalysed by homoserine dehydrogenase: NSED_03605.
(4) L-Homoserine <=> O-Phospho-L-homoserine. ATP + L-Homoserine <=> ADP + O-Phospho-L-homoserine (R01771, EC 2.7.1.39). Catalysed by homoserine kinase: NSED_09830.
(5) O-Phospho-L-homoserine <=> L-Threonine. O-Phospho-L-homoserine + H2O <=> L-Threonine + Orthophosphate (R01466, EC 4.2.3.1). Catalysed by threonine synthase: NSED_00760, NSED_04595.

Leucine biosynthesis, 2-oxoisovalerate => 2-oxoisocaproate (module M00432, complete in this genome):
(1) 3-Methyl-2-oxobutanoic acid + Acetyl-CoA <=> alpha-Isopropylmalate. alpha-Isopropylmalate + CoA <=> Acetyl-CoA + 3-Methyl-2-oxobutanoic acid + H2O (R01213, EC 2.3.3.13). Catalysed by 2-isopropylmalate synthase: NSED_06260.
(2) alpha-Isopropylmalate <=> (2R,3S)-3-Isopropylmalate. alpha-Isopropylmalate <=> 2-Isopropylmaleate + H2O (R03968, EC 4.2.1.33). Catalysed by 3-isopropylmalate/(R)-2-methylmalate dehydratase large subunit: NSED_02185, NSED_02195; 3-isopropylmalate/(R)-2-methylmalate dehydratase small subunit: NSED_02190, NSED_02200. Then: (2R,3S)-3-Isopropylmalate <=> 2-Isopropylmaleate + H2O (R04001, EC 4.2.1.33). Catalysed by 3-isopropylmalate/(R)-2-methylmalate dehydratase large subunit: NSED_02185, NSED_02195; 3-isopropylmalate/(R)-2-methylmalate dehydratase small subunit: NSED_02190, NSED_02200.
(3) (2R,3S)-3-Isopropylmalate => 4-Methyl-2-oxopentanoate. (2R,3S)-3-Isopropylmalate + NAD+ <=> (2S)-2-Isopropyl-3-oxosuccinate + NADH + H+ (R04426, EC 1.1.1.85). Catalysed by 3-isopropylmalate dehydrogenase: NSED_06255. Then: 4-Methyl-2-oxopentanoate + CO2 <=> (2S)-2-Isopropyl-3-oxosuccinate (R01652). Non-enzymatic.

dTDP-L-Rha biosynthesis, Glc-1P => dTDP-L-Rha (module M00793, complete in this genome):
(1) D-Glucose 1-phosphate <=> dTDP-glucose. dTTP + D-Glucose 1-phosphate <=> Diphosphate + dTDP-glucose (R02328, EC 2.7.7.24). Catalysed by glucose-1-phosphate thymidylyltransferase: NSED_08565, NSED_08570.
(2) dTDP-glucose <=> dTDP-4-oxo-6-deoxy-D-glucose. dTDP-glucose <=> dTDP-4-oxo-6-deoxy-D-glucose + H2O (R06513, EC 4.2.1.46). Catalysed by dTDP-glucose 4,6-dehydratase: NSED_08580.
(3) dTDP-4-oxo-6-deoxy-D-glucose <=> dTDP-4-dehydro-beta-L-rhamnose (R06514, EC 5.1.3.13). Catalysed by dTDP-4-dehydrorhamnose 3,5-epimerase: NSED_08585, NSED_10015.
(4) dTDP-4-dehydro-beta-L-rhamnose <=> dTDP-L-rhamnose. dTDP-L-rhamnose + NADP+ <=> dTDP-4-dehydro-beta-L-rhamnose + NADPH + H+ (R02777, EC 1.1.1.133). Catalysed by dTDP-4-dehydrorhamnose reductase: NSED_08575.

C10-C20 isoprenoid biosynthesis, bacteria (module M00364, complete in this genome):
(1) Dimethylallyl diphosphate + Isopentenyl diphosphate <=> Geranyl diphosphate. Dimethylallyl diphosphate + Isopentenyl diphosphate <=> Diphosphate + Geranyl diphosphate (R01658, EC 2.5.1.1). Catalysed by geranylgeranyl diphosphate synthase, type I: NSED_01505.
(2) Geranyl diphosphate + Isopentenyl diphosphate <=> trans,trans-Farnesyl diphosphate. Geranyl diphosphate + Isopentenyl diphosphate <=> Diphosphate + trans,trans-Farnesyl diphosphate (R02003, EC 2.5.1.10). Catalysed by geranylgeranyl diphosphate synthase, type I: NSED_01505.
(3) trans,trans-Farnesyl diphosphate + Isopentenyl diphosphate <=> Geranylgeranyl diphosphate. trans,trans-Farnesyl diphosphate + Isopentenyl diphosphate <=> Diphosphate + Geranylgeranyl diphosphate (R02061, EC 2.5.1.29). Catalysed by geranylgeranyl diphosphate synthase, type I: NSED_01505.

Histidine biosynthesis, PRPP => histidine (module M00026, partly present):
(1) 5-Phospho-alpha-D-ribose 1-diphosphate <=> 1-(5-Phospho-D-ribosyl)-ATP. 1-(5-Phospho-D-ribosyl)-ATP + Diphosphate <=> ATP + 5-Phospho-alpha-D-ribose 1-diphosphate (R01071, EC 2.4.2.17). Catalysed by ATP phosphoribosyltransferase: NSED_00710.
(2) 1-(5-Phospho-D-ribosyl)-ATP <=> Phosphoribosyl-AMP. Reaction R04035. No gene is listed for this step.
(3) Phosphoribosyl-AMP <=> 5-(5-Phospho-D-ribosylaminoformimino)-1-(5-phosphoribosyl)-imidazole-4-carboxamide. Phosphoribosyl-AMP + H2O <=> 5-(5-Phospho-D-ribosylaminoformimino)-1-(5-phosphoribosyl)-imidazole-4-carboxamide (R04037, EC 3.5.4.19). Catalysed by phosphoribosyl-AMP cyclohydrolase: NSED_00750.
(4) 5-(5-Phospho-D-ribosylaminoformimino)-1-(5-phosphoribosyl)-imidazole-4-carboxamide <=> N-(5'-Phospho-D-1'-ribulosylformimino)-5-amino-1-(5''-phospho-D-ribosyl)-4-imidazolecarboxamide (R04640, EC 5.3.1.16). Catalysed by phosphoribosylformimino-5-aminoimidazole carboxamide ribotide isomerase: NSED_00740.
(5) N-(5'-Phospho-D-1'-ribulosylformimino)-5-amino-1-(5''-phospho-D-ribosyl)-4-imidazolecarboxamide <=> D-erythro-1-(Imidazol-4-yl)glycerol 3-phosphate. N-(5'-Phospho-D-1'-ribulosylformimino)-5-amino-1-(5''-phospho-D-ribosyl)-4-imidazolecarboxamide + L-Glutamine <=> D-erythro-1-(Imidazol-4-yl)glycerol 3-phosphate + 1-(5'-Phosphoribosyl)-5-amino-4-imidazolecarboxamide + L-Glutamate (R04558, EC 4.3.2.10). Catalysed by imidazole glycerol-phosphate synthase subunit HisF: NSED_00745; imidazole glycerol-phosphate synthase subunit HisH: NSED_00735.
(6) D-erythro-1-(Imidazol-4-yl)glycerol 3-phosphate <=> 3-(Imidazol-4-yl)-2-oxopropyl phosphate. D-erythro-1-(Imidazol-4-yl)glycerol 3-phosphate <=> 3-(Imidazol-4-yl)-2-oxopropyl phosphate + H2O (R03457, EC 4.2.1.19). Catalysed by imidazoleglycerol-phosphate dehydratase: NSED_00730.
(7) 3-(Imidazol-4-yl)-2-oxopropyl phosphate <=> L-Histidinol phosphate. L-Histidinol phosphate + 2-Oxoglutarate <=> 3-(Imidazol-4-yl)-2-oxopropyl phosphate + L-Glutamate (R03243, EC 2.6.1.9). Catalysed by histidinol-phosphate aminotransferase: NSED_00720.
(8) L-Histidinol phosphate <=> L-Histidinol. Reaction R03013. No gene is listed for this step.
(9) L-Histidinol <=> L-Histidinal. L-Histidinol + NAD+ <=> L-Histidinal + NADH + H+ (R03012, EC 1.1.1.23). Catalysed by histidinol dehydrogenase: NSED_00715.
(10) L-Histidinal <=> L-Histidine. L-Histidinal + H2O + NAD+ <=> L-Histidine + NADH + H+ (R01163, EC 1.1.1.23). Catalysed by histidinol dehydrogenase: NSED_00715.

Siroheme biosynthesis, glutamyl-tRNA => siroheme (module M00846, partly present):
(1) L-Glutamyl-tRNA(Glu) <=> (S)-4-Amino-5-oxopentanoate. L-Glutamyl-tRNA(Glu) + NADPH + H+ <=> (S)-4-Amino-5-oxopentanoate + tRNA(Glu) + NADP+ (R04109, EC 1.2.1.70). Catalysed by glutamyl-tRNA reductase: NSED_01225, NSED_02560.
(2) (S)-4-Amino-5-oxopentanoate <=> 5-Aminolevulinate. 5-Aminolevulinate <=> (S)-4-Amino-5-oxopentanoate (R02272, EC 5.4.3.8). Catalysed by glutamate-1-semialdehyde 2,1-aminomutase: NSED_05780.
(3) 5-Aminolevulinate <=> Porphobilinogen. 2 5-Aminolevulinate <=> Porphobilinogen + 2 H2O (R00036, EC 4.2.1.24). Catalysed by porphobilinogen synthase: NSED_02555.
(4) Porphobilinogen <=> Hydroxymethylbilane. 4 Porphobilinogen + H2O <=> Hydroxymethylbilane + 4 Ammonia (R00084, EC 2.5.1.61). Catalysed by hydroxymethylbilane synthase: NSED_02460.
(5) Hydroxymethylbilane <=> Uroporphyrinogen III. Hydroxymethylbilane <=> Uroporphyrinogen III + H2O (R03165, EC 4.2.1.75). Catalysed by uroporphyrinogen-III synthase: NSED_02470.
(6) Uroporphyrinogen III <=> Precorrin 2. 2 S-Adenosyl-L-methionine + Uroporphyrinogen III <=> 2 S-Adenosyl-L-homocysteine + Precorrin 2 (R03194, EC 2.1.1.107). Catalysed by uroporphyrin-III C-methyltransferase: NSED_02465.
(7) Precorrin 2 <=> Sirohydrochlorin. Precorrin 2 + NAD+ <=> Sirohydrochlorin + NADH + H+ (R03947, EC 1.3.1.76). Catalysed by precorrin-2 dehydrogenase: NSED_02565.
(8) Sirohydrochlorin <=> Siroheme. Reaction R02864. No gene is listed for this step.

Tryptophan biosynthesis, chorismate => tryptophan (module M00023, partly present):
(1) Chorismate <=> Anthranilate. Chorismate + Ammonia <=> Anthranilate + Pyruvate + H2O (R00985, EC 4.1.3.27). Catalysed by anthranilate synthase component I: NSED_05105; anthranilate synthase component II: NSED_05110. Alternatively: Chorismate + L-Glutamine <=> Anthranilate + Pyruvate + L-Glutamate (R00986, EC 4.1.3.27). Catalysed by anthranilate synthase component I: NSED_05105; anthranilate synthase component II: NSED_05110.
(2) Anthranilate <=> N-(5-Phospho-D-ribosyl)anthranilate. N-(5-Phospho-D-ribosyl)anthranilate + Diphosphate <=> Anthranilate + 5-Phospho-alpha-D-ribose 1-diphosphate (R01073, EC 2.4.2.18). Catalysed by anthranilate phosphoribosyltransferase: NSED_05115.
(3) N-(5-Phospho-D-ribosyl)anthranilate <=> 1-(2-Carboxyphenylamino)-1-deoxy-D-ribulose 5-phosphate. Reaction R03509. No gene is listed for this step.
(4) 1-(2-Carboxyphenylamino)-1-deoxy-D-ribulose 5-phosphate <=> Indoleglycerol phosphate. 1-(2-Carboxyphenylamino)-1-deoxy-D-ribulose 5-phosphate <=> Indoleglycerol phosphate + CO2 + H2O (R03508, EC 4.1.1.48). Catalysed by indole-3-glycerol phosphate synthase: NSED_05120.
(5) Indoleglycerol phosphate <=> L-Tryptophan. L-Serine + Indoleglycerol phosphate <=> L-Tryptophan + D-Glyceraldehyde 3-phosphate + H2O (R02722, EC 4.2.1.20). Catalysed by tryptophan synthase alpha chain: NSED_05130; tryptophan synthase beta chain: NSED_05125.

Glyoxylate cycle (module M00012, partly present):
(1) Acetyl-CoA + Oxaloacetate <=> Citrate. Citrate + CoA <=> Acetyl-CoA + H2O + Oxaloacetate (R00351, EC 2.3.3.1). Catalysed by citrate synthase: NSED_06385.
(2) Citrate <=> cis-Aconitate. Citrate <=> cis-Aconitate + H2O (R01325, EC 4.2.1.3). Catalysed by aconitate hydratase: NSED_08165.
(3) cis-Aconitate <=> Isocitrate. Isocitrate <=> cis-Aconitate + H2O (R01900, EC 4.2.1.3). Catalysed by aconitate hydratase: NSED_08165.
(4) Isocitrate <=> Glyoxylate. Reaction R00479. No gene is listed for this step.
(5) Acetyl-CoA + Glyoxylate => (S)-Malate. Reaction R00472 or R00473 then R10612. No gene is listed for this step.
(6) (S)-Malate <=> Oxaloacetate. (S)-Malate + NAD+ <=> Oxaloacetate + NADH + H+ (R00342, EC 1.1.1.37). Catalysed by malate dehydrogenase: NSED_01625, NSED_03450.

Ornithine-ammonia cycle (module M00978, partly present):
(1) Ammonia <=> L-Glutamine. ATP + L-Glutamate + Ammonia <=> ADP + Orthophosphate + L-Glutamine (R00253, EC 6.3.1.2). Catalysed by glutamine synthetase: NSED_09490, NSED_09585.
(2) L-Glutamine <=> Carbamoyl phosphate. 2 ATP + L-Glutamine + HCO3- + H2O <=> 2 ADP + Orthophosphate + L-Glutamate + Carbamoyl phosphate (R00575, EC 6.3.5.5). Catalysed by carbamoyl-phosphate synthase small subunit: NSED_06330.
(3) Carbamoyl phosphate <=> L-Citrulline. Reaction R01398. No gene is listed for this step.
(4) L-Citrulline <=> N-(L-Arginino)succinate. ATP + L-Citrulline + L-Aspartate <=> AMP + Diphosphate + N-(L-Arginino)succinate (R01954, EC 6.3.4.5). Catalysed by argininosuccinate synthase: NSED_07140.
(5) N-(L-Arginino)succinate <=> L-Arginine. N-(L-Arginino)succinate <=> Fumarate + L-Arginine (R01086, EC 4.3.2.1). Catalysed by argininosuccinate lyase: NSED_01215.
(6) L-Arginine <=> CO2 + Ammonia. Reaction R13308. No gene is listed for this step.

Further reactions:
  L-Glutamate <=> L-Glutamyl-tRNA(Glu). tRNA(Glu) + L-Glutamate + ATP <=> L-Glutamyl-tRNA(Glu) + Diphosphate + AMP (R05578, EC 6.1.1.17). Catalysed by glutamyl-tRNA synthetase: NSED_01500.
  2-Phosphoglycolate <=> Glycolate. 2-Phosphoglycolate + H2O <=> Glycolate + Orthophosphate (R01334, EC 3.1.3.18). Catalysed by phosphoglycolate phosphatase: NSED_03400.
  Glycolate + Oxygen <=> Glyoxylate + Hydrogen peroxide (R00475, EC 1.1.3.15). Catalysed by glycolate dehydrogenase FAD-linked subunit: NSED_03790.
  Glycine <=> L-Serine. 5,10-Methylenetetrahydrofolate + Glycine + H2O <=> Tetrahydrofolate + L-Serine (R00945, EC 2.1.2.1). Catalysed by glycine hydroxymethyltransferase: glyA (NSED_09600).
  Hydroxypyruvate <=> D-Glycerate. D-Glycerate + NAD+ <=> Hydroxypyruvate + NADH + H+ (R01388, EC 1.1.1.26). Catalysed by glyoxylate reductase: NSED_02140.
  D-Ribulose 5-phosphate <=> L-3,4-Dihydroxybutan-2-one 4-phosphate. D-Ribulose 5-phosphate <=> L-3,4-Dihydroxybutan-2-one 4-phosphate + Formate (R07281, EC 4.1.99.12). Catalysed by 3,4-dihydroxy 2-butanone 4-phosphate synthase: NSED_08745.
  5-Amino-6-(1-D-ribitylamino)uracil + L-3,4-Dihydroxybutan-2-one 4-phosphate <=> 6,7-Dimethyl-8-(D-ribityl)lumazine. 5-Amino-6-(1-D-ribitylamino)uracil + L-3,4-Dihydroxybutan-2-one 4-phosphate <=> 6,7-Dimethyl-8-(D-ribityl)lumazine + 2 H2O + Orthophosphate (R04457, EC 2.5.1.78). Catalysed by 6,7-dimethyl-8-ribityllumazine synthase: NSED_08740.
  6,7-Dimethyl-8-(D-ribityl)lumazine <=> Riboflavin. 2 6,7-Dimethyl-8-(D-ribityl)lumazine <=> Riboflavin + 5-Amino-6-(1-D-ribitylamino)uracil (R00066, EC 2.5.1.9). Catalysed by riboflavin synthase: NSED_08750.
  FMN <=> FAD. ATP + FMN <=> Diphosphate + FAD (R00161, EC 2.7.7.2). Catalysed by FAD synthetase: NSED_07205.
  1,4-Dihydroxy-2-naphthoate + all-trans-Polyprenyl diphosphate <=> Demethylmenaquinol. all-trans-Polyprenyl diphosphate + 1,4-Dihydroxy-2-naphthoate <=> Demethylmenaquinol + Diphosphate + CO2 (R10757, EC 2.5.1.74). Catalysed by 1,4-dihydroxy-2-naphthoate polyprenyltransferase: NSED_05245.
  Demethylmenaquinol <=> Menaquinol. Demethylmenaquinol + S-Adenosyl-L-methionine <=> Menaquinol + S-Adenosyl-L-homocysteine (R09736, EC 2.1.1.163). Catalysed by demethylmenaquinone methyltransferase / 2-methoxy-6-polyprenyl-1,4-benzoquinol methylase: NSED_00455, NSED_07285.
  4-Hydroxy-3-polyprenylbenzoate <=> 2-Polyprenylphenol. 2-Polyprenylphenol + CO2 <=> 4-Hydroxy-3-polyprenylbenzoate (R04985, EC 4.1.1.98). Catalysed by 4-hydroxy-3-polyprenylbenzoate decarboxylase: NSED_02815; flavin prenyltransferase: NSED_04290.
  2-Methoxy-6-all-trans-polyprenyl-1,4-benzoquinol <=> 5-Methoxy-2-methyl-3-(all-trans-polyprenyl)benzene-1,4-diol. S-Adenosyl-L-methionine + 2-Methoxy-6-all-trans-polyprenyl-1,4-benzoquinol <=> S-Adenosyl-L-homocysteine + 5-Methoxy-2-methyl-3-(all-trans-polyprenyl)benzene-1,4-diol (R09737, EC 2.1.1.201). Catalysed by demethylmenaquinone methyltransferase / 2-methoxy-6-polyprenyl-1,4-benzoquinol methylase: NSED_00455, NSED_07285.
  D-Fructose 6-phosphate <=> D-Mannose 6-phosphate. D-Mannose 6-phosphate <=> D-Fructose 6-phosphate (R00772, EC 5.3.1.8). Catalysed by glucose/mannose-6-phosphate isomerase: NSED_00490.
  D-Mannose 6-phosphate <=> D-Mannose 1-phosphate (R01818, EC 5.4.2.8). Catalysed by phosphomannomutase / phosphoglucomutase: NSED_00945.
  D-Mannose 1-phosphate <=> GDP-mannose. GTP + D-Mannose 1-phosphate <=> Diphosphate + GDP-mannose (R00885, EC 2.7.7.13). Catalysed by mannose-1-phosphate guanylyltransferase: NSED_02205, NSED_02725.
  Indoleglycerol phosphate <=> Indole. Indoleglycerol phosphate <=> Indole + D-Glyceraldehyde 3-phosphate (R02340, EC 4.2.1.20). Catalysed by tryptophan synthase alpha chain: NSED_05130; tryptophan synthase beta chain: NSED_05125.
  L-Methionine <=> S-Adenosyl-L-methionine. Orthophosphate + Diphosphate + S-Adenosyl-L-methionine <=> ATP + L-Methionine + H2O (R00177, EC 2.5.1.6). Catalysed by S-adenosylmethionine synthetase: NSED_00120.
  3-Dehydroquinate <=> 3-Dehydroshikimate. 3-Dehydroquinate <=> 3-Dehydroshikimate + H2O (R03084, EC 4.2.1.10). Catalysed by 3-dehydroquinate dehydratase I: NSED_02795.
  Shikimate 3-phosphate <=> 5-O-(1-Carboxyvinyl)-3-phosphoshikimate. Phosphoenolpyruvate + Shikimate 3-phosphate <=> Orthophosphate + 5-O-(1-Carboxyvinyl)-3-phosphoshikimate (R03460, EC 2.5.1.19). Catalysed by 3-phosphoshikimate 1-carboxyvinyltransferase: NSED_02775.
  5-O-(1-Carboxyvinyl)-3-phosphoshikimate <=> Chorismate. 5-O-(1-Carboxyvinyl)-3-phosphoshikimate <=> Chorismate + Orthophosphate (R01714, EC 4.2.3.5). Catalysed by chorismate synthase: NSED_02770.
  3-Methyl-2-oxobutanoic acid <=> 2-Dehydropantoate. 5,10-Methylenetetrahydrofolate + 3-Methyl-2-oxobutanoic acid + H2O <=> Tetrahydrofolate + 2-Dehydropantoate (R01226, EC 2.1.2.11). Catalysed by 3-methyl-2-oxobutanoate hydroxymethyltransferase: NSED_09160.
  Prephenate <=> Phenylpyruvate. Prephenate <=> Phenylpyruvate + H2O + CO2 (R01373, EC 4.2.1.51). Catalysed by prephenate dehydratase: NSED_00670.
